Pentose and glucuronate interconversions in Prevotella pallens ATCC 700821
Subsystem of Prevotella_pallens_ATCC_700821 (opencobra/cobratoolbox), a genome-scale metabolic model of Prevotella pallens ATCC 700821. It holds 6 reactions and 7 genes.

- D-ribulose 5-phosphate(2-) ⇌ D-Arabinose 5-phosphate in the cytosol. arabinose-5-phosphate isomerase (EC 5.3.1.13), encoded by g.28900.CDS.852.
- L-arabinose ⇌ L-Ribulose in the cytosol. L-arabinose isomerase (EC 5.3.1.4, 5.3.1.5), encoded by g.28900.CDS.989.
- D-ribose ⇌ D-ribulose in the cytosol. D ribose aldose ketose isomerase, encoded by g.28900.CDS.1347.
- L-Ribulose 5-phosphate ⇌ L-Xylulose 5-phosphate in the cytosol. L-ribulose-5-phosphate 3-epimerase, encoded by 997353.4.peg.1214.
- H2O + 2 NAD+ + UDPglucose ⇌ 3 H+ + 2 NADH + UDP-D-glucuronate in the cytosol. UDPglucoseNAD+ oxidoreductase, encoded by g.28900.CDS.1830 or g.28900.CDS.2401.
- aldehydo-D-xylose ⇌ D-xylulose in the cytosol. xylose isomerase (EC 5.3.1.5), encoded by g.28900.CDS.1580.

Genes: g.28900.CDS.852, g.28900.CDS.989, g.28900.CDS.1347, 997353.4.peg.1214, g.28900.CDS.1830, g.28900.CDS.2401, g.28900.CDS.1580